Path2Models BMID000000141436: Naphthalene degradation
Organism: Leuconostoc kimchii (strain IMSNU 11154 / KCTC 2386 / IH25)
2 reactions and 2 genes.
The model assigns no subsystems; reactions are grouped by the KEGG pathway of their KEGG reaction, so a group may be only a fragment of its pathway. Arrows are two-way because the pipeline did not curate directions.

reaction | equation | compartment | EC | gene rule | PMID
1-hydroxymethylnaphthalene:NAD+ oxidoreductase | H(+) + NADH(2-) + 1-naphthaldehyde <=> (1-naphthyl)methanol + NAD(+) | intracellular | 1.1.1.1 | LKI_04135 or LKI_04395 | -
(2-naphthyl)methanol:NAD+ oxidoreductase | H(+) + NADH(2-) + 2-naphthaldehyde <=> (2-naphthyl)methanol + NAD(+) | intracellular | 1.1.1.1, 1.1.1.90 | LKI_04135 or LKI_04395 | -

Genes: LKI_04135, LKI_04395